One subsystem of L_lactis_NZ9000 (DriesClose/Validation-PaRMMoSaHN), a genome-scale metabolic model of an organism or community that the file does not name: 3 reactions and 4 genes.

1. 1-Deoxy-D-xylulose-5-phosphate pyruvate-lyase (carboxylating), EC 2.2.1.7, 4.1.3.37
   H+ + Pyruvate + Glyceraldehyde3-phosphate => CO2 + 1-deoxy-D-xylulose5-phosphate  (cytosol)
   Genes: KDHFCO_03955

2. RXN-9787, EC 2.8.1.7
   L-Cysteine + a [ThiI sulfur-carrier protein]-L-cysteine => L-Alanine + a ThiI persulfide  (cytosol)
   Genes: KDHFCO_02625 or KDHFCO_10230 or KDHFCO_10595

3. RXN-9788, EC 2.8.1.7
   2 Reducedferredoxin + a ThiI persulfide + Adenylated-ThiS-Proteins => AMP + 2 Oxidizedferredoxin + a [ThiI sulfur-carrier protein]-L-cysteine + C-terminal Gly-NH-CH(2)-C(O)SH residue  (cytosol)
   Genes: KDHFCO_02625 or KDHFCO_10230 or KDHFCO_10595

Subsystem: thiazole component of thiamine diphosphate biosynthesis II